AGORA2 Streptococcus agalactiae CCUG 19094, a genome-scale metabolic model of Streptococcus agalactiae CCUG 19094: subsystems with one or two reactions

Benzoate degradation
- 2-Hydroxymuconate ⇌ 4-Oxalocrotonate in the cytosol. 4-oxalocrotonate tautomerase (EC 5.3.2.6), encoded by SAG0051_RS121205.
- 2-Carboxy-2,5-dihydro-5-oxofuran-2-acetate + H+ → 5-Oxo-4,5-dihydrofuran-2-acetate + CO2 in the cytosol. 4-carboxymuconolactone decarboxylase (EC 4.1.1.44), encoded by QOR44_RS02390 [WP_000660666.1] or SAG0051_RS115540.

Zeatin biosynthesis
- ATP + Dimethylallyl diphosphate + H+ ⇌ Isopentenyladenosine-5-triphosphate + Diphosphate in the cytosol. 2-Isopentenyl-diphosphate:ATP delta2-isopentenyltransferase, encoded by WP_000690162.1 or SAG0051_RS112245.
- ADP + Dimethylallyl diphosphate + H+ ⇌ Isopnetenyladenosine-5-diphosphate + Diphosphate in the cytosol. 2-Isopentenyl-diphosphate:ADP delta2-isopentenyltransferase, encoded by SAG0051_RS112245 or WP_000690162.1.

Toluene degradation
- (Hydroxymethylphenyl)succinyl-CoA + NAD+ ⇌ Benzoylsuccinyl-CoA + H+ + NADH in the cytosol. (3S)-3-Hydroxyacyl-CoA:NAD+ oxidoreductase, encoded by SAG0051_RS118000.
- 4-Methylmuconolactone ⇌ 3-Methylmuconolactone in the cytosol. 4-Carboxymethyl-4-methylbut-2-en-1,4-olide methylmutase, encoded by WP_001182532.1.

Carbon fixation pathways in prokaryotes
- 3-hydroxypropanoyl-CoA(4-) ⇌ H2O + acryloyl-CoA(4-) in the cytosol. 3-Hydroxypropionyl-CoA hydro-lyase, encoded by WP_000667365.1.

Plant polysaccharide degradation
- Apigenin 7-O-beta-D-glucoside + UDP-apiose ⇌ Apigenin 7-O-[beta-D-apiosyl-(1->2)-beta-D-glucoside] + H+ + UDP in the cytosol. UDP-apiose:apigenin 7-O-beta-D-glucoside 2-O-beta-D-apiofuranosyltransferase, encoded by SAG0051_RS114230.
- Digalacturonate + H2O ⇌ 2 D-Galacturonate in the cytosol. Digalacturonate hydrolase, encoded by SAG0051_RS119540.

N-glycan degradation
- CMP-N-acetyl-beta-neuraminate(2-) + alpha-N-acetylneuraminosyl-(2->3)-beta-D-galactosyl-(1->4)-beta-D-glucosylceramide(1-) ⇌ CMP + GD3 + H+ in the cytosol. CMP-N-acetylneuraminate:alpha-N-acetylneuraminyl-2,3-beta-D-galactoside alpha-2,8-N-acetylneuraminyltransferase, encoded by SAG0051_RS115885.
- alpha-N-Acetylneuraminyl-2,3-beta-D-galactosyl-R + CMP-N-acetyl-beta-neuraminate(2-) ⇌ alpha-N-Acetylneuraminyl-2,8-alpha-N-acetylneuraminyl-2,3-beta-D- galactosyl-R + CMP + H+ in the cytosol. CMP-N-acetylneuraminate:alpha-N-acetylneuraminyl-2,3-beta-D-galactoside alpha-2,8-N-acetylneuraminyltransferase, encoded by SAG0051_RS115885.

Ascorbate and aldarate metabolism
- L-ascorbate-6-phosphate + H2O → 3-keto-L-gulonate-6-phosphate + H+ in the cytosol. L-ascorbate 6-phosphate lactonase (EC 3.1.1.-), encoded by SAG0051_RS119890.
- D-Galactarate → 5-Dehydro-4-deoxy-D-glucarate + H2O in the cytosol. galactarate dehydratase (EC 4.2.1.42), encoded by SAG0051_RS120555 or WP_000277598.1 or SAG0051_RS117070.

Biotin metabolism
- Holocarboxylase (biotin covalent bound to Lys residue of apoC) + ATP + Bicarbonate → ADP + Carboxybiotin-carboxyl-carrier protein + H+ + phosphate in the cytosol. biotin-carboxyl-carrier-protein:carbon-dioxide ligase (ADP-forming), encoded by SAG0051_RS114465 and SAG0051_RS114455 and SAG0051_RS118775 and unknown gene.
- S-Adenosyl-L-methionine + Dethiobiotin + Sulfur → Biotin + 5-Deoxyadenosine + H+ + L-methionine in the cytosol. Biotin synthase (EC 2.8.1.6), encoded by 1154807.3.1323.peg.

Atrazine degradation
- Biuret + H2O ⇌ Allophanate + Ammonium in the cytosol. biuret amidohydrolase, encoded by def [WP_001272875.1] or WP_000594935.1 or SAG0051_RS116650 or SAG0051_RS119680.
- Biuret + H2O + H+ ⇌ CO2 + Ammonium + Urea in the cytosol. Biuret amidohydrolase, encoded by def [WP_001272875.1] or WP_000594935.1 or SAG0051_RS116650 or SAG0051_RS119680.

C5-branched dibasic acid metabolism
- (3S)-Citryl-CoA ⇌ Acetyl-CoA + H+ + Oxaloacetate in the cytosol. (3S)-citryl-CoA oxaloacetate-lyase (acetyl-CoA-forming), encoded by SAG0051_RS113065 or WP_000134312.1.
- 2-Oxobutanoate + CO2 ⇌ H+ + Methyloxaloacetate in the cytosol. methyloxaloacetate carboxy-lyase (2-oxobutanoate-forming), encoded by WP_000348821.1 or SAG0051_RS116605.

Steroid metabolism
- 25(S)-trihydroxycoprostanoyl-CoA + NAD+ ⇌ 3a,7a-Dihydroxy-5b-24-oxocholestanoyl-CoA + H+ + NADH in the cytosol. 3alpha,7alpha,24-trihydroxy-5beta-cholestanoyl-CoA oxidoreductase (NAD), encoded by SAG0051_RS118000.

tRNA Charging
- L-Glutamyl-tRNA(Glu) + H+ + NADPH → L-Glutamate 1-semialdehyde + NADP+ + tRNA (Glu) in the cytosol. glutamyl-tRNA reductase (EC 1.2.1.70), no gene assigned.
- ATP + L-glutamate + tRNA (Glu) → AMP + L-Glutamyl-tRNA(Glu) + Diphosphate in the cytosol. Glutamyl-tRNA synthetase (EC 6.1.1.17), encoded by SAG0051_RS114720.

Sphingolipid metabolism
- H2O + sphingomyelin betaine → choline phosphate(1-) + N-acylsphingosine + H+ in the cytosol. Sphingomyelin Phosphodiesterase (EC 3.1.4.12), encoded by WP_000033932.1 or SAG0051_RS119460.

Biosynthesis of siderophore group nonribosomal peptides
- H2O + Isochorismate → 2,3-Dihydro-2,3-dihydroxybenzoate + Pyruvate in the cytosol. isochorismatase (EC 3.3.2.1), encoded by WP_000158740.1 or SAG0051_RS117935 or WP_000128173.1.

Lipopolysaccharide biosynthesis
- CTP + 3-Deoxy-D-manno-2-octulosonate → CMP-3-deoxy-D-manno-octulosonate + Diphosphate in the cytosol. 3-deoxy-manno-octulosonate cytidylyltransferase (EC 2.7.7.38), encoded by SAG0051_RS119585 or QOR44_RS09075 [WP_000664686.1].
- dTDP-4-dehydro-6-deoxy-L-mannose(2-) + H+ + NADPH ⇌ dTDP-L-rhamnose + NADP+ in the cytosol. dTDP-4-dehydrorhamnose reductase, reversible (EC 1.1.1.133), encoded by SAG0051_RS117110 or SAG0051_RS117110.

Histone phosphorylation
- Protein serine ⇌ [Protein]-D-serine in the cytosol. [Protein]-L-serine epimerase, encoded by SAG0051_RS117660 or WP_000378349.1.
- ATP + Protein histidine → ADP + H+ + Protein N-pros-phosphohistidine in the cytosol. ATP:protein-L-histidine N(pi)-phosphotransferase, encoded by WP_000047534.1 or SAG0051_RS120470.

Limonene and pinene degradation
- cis-2-Methyl-5-isopropylhexa-2,5-dienal + H2O + NAD+ ⇌ cis-2-Methyl-5-isopropylhexa-2,5-dienoic acid + 2 H+ + NADH in the cytosol. cis-2-Methyl-5-isopropylhexa-2,5-dienal dehydrogenase, encoded by WP_000542446.1 or SAG0051_RS112985.
- H2O + NAD+ + trans-2-Methyl-5-isopropylhexa-2,5-dienal ⇌ 2 H+ + NADH + trans-2-Methyl-5-isopropylhexa-2,5-dienoic acid in the cytosol. trans-2-Methyl-5-isopropylhexa-2,5-dienal dehydrogenase, encoded by SAG0051_RS112985 or WP_000542446.1.

Primary amine metabolism
- H2O + N-Methyl-2-oxoglutaramate ⇌ 2-Oxoglutarate + methylammonium in the cytosol. N-Methyl-2-oxoglutaramate methylamidohydrolase, encoded by WP_000824615.1 or WP_000511832.1 or WP_000231326.1 or WP_000392202.1 or WP_050547522.1 or WP_001875682.1.

Citric acid cycle
- ITP(3-) + Oxaloacetate → CO2 + IDP(3-) + Phosphoenolpyruvate in the cytosol. ITP oxaloacetate carboxy lyase adding ITP phosphoenolpyruvate forming, irreversible, encoded by SAG0051_RS113040 or WP_000595814.1.

Unassigned
- H+ + Oxaloacetate → CO2 + Pyruvate in the cytosol. Oxaloacetate Decarboxylase (EC 1.1.1.38, 1.1.1.40, 4.1.1.-, 4.1.1.3), encoded by WP_000348821.1 or SAG0051_RS116605.
- ATP + D-glycerate → 3-Phospho-D-glycerate + ADP + H+ in the cytosol. ATP:(R)-Glycerate 3-Phosphotransferase Ec:2.7.1.31, encoded by WP_000869908.1 or SAG0051_RS112890 or SAG0051_RS0111325 or SAG0051_RS113410 or SAG0051_RS118595.

Cyanoamino acid metabolism
- (Z)-Phenylacetaldehyde oxime ⇌ Benzyl cyanide + H2O in the cytosol. (Z)-phenylacetaldehyde-oxime hydro-lyase, encoded by SAG0051_RS118055 or WP_000369172.1 or WP_000625941.1.

Oxidative phosphorylation
- H2O + Diphosphate → H+ + 2 phosphate in the cytosol. Inorganic Diphosphatase (EC 3.6.1.1), encoded by QOR44_RS06870 [WP_000036019.1] or SAG0051_RS116975.

Lipoate metabolism
- ATP + Lipoate ⇌ lipoyl-AMP(1-) + Diphosphate in the cytosol. RE1944 (EC 2.3.1.65), encoded by SAG0051_RS119025 or SAG0051_RS113000.

Selenoamino acid metabolism
- H2O + Se-Adenosylselenohomocysteine → Adenosine + Selenohomocysteine in the cytosol. Se-Adenosylselenohomocysteine Hydrolase (EC 3.3.1.1), encoded by WP_000128173.1 or WP_000158740.1 or SAG0051_RS117935.
- ATP + H+ + selenate → Adenylylselenate + Diphosphate in the cytosol. Selenate Adenylyltransferase (EC 2.7.7.4), encoded by WP_000802348.1.

ROS detoxification
- 2 H+ + 2 superoxide → Hydrogen peroxide + O2 in the cytosol. Superoxide Dismutase (EC 1.15.1.1), encoded by SAG0051_RS112205.
- Hydrogen peroxide + Reduced thioredoxin → 2 H2O + Oxidized thioredoxin in the cytosol. hydrogen peroxide reductase (thioredoxin) (EC 1.11.1.7), encoded by SAG0051_RS118185.

Taurine and hypotaurine metabolism
- H2O + Hypotaurine + NAD+ ⇌ H+ + NADH + Taurine in the cytosol. Hypotaurine:NAD+ Oxidoreductase, encoded by WP_000043884.1.
- L-arginine + Taurine ⇌ Ornithine + Taurocyamine in the cytosol. L-arginine:taurine amidinotransferase, encoded by SAG0051_RS120805 or fsa [WP_000873297.1] or SAG0051_RS119845.

Others
- ATP + Dephospho-CoA + H+ ⇌ Adenine + 2-(5-triphosphoribosyl)-3-dephospho-CoA in the cytosol. triphosphoribosyl-dephospho-CoA synthase, encoded by WP_000103845.1 or upp [WP_000514490.1] or SAG0051_RS116810 or SAG0051_RS117590 or WP_000156043.1.
- H2O + Peptide-L-methionine + Oxidized thioredoxin ⇌ Peptide-L-methionine (R)-S-oxide + Reduced thioredoxin in the cytosol. Peptide-methionine thioredoxin-disulfide S-oxidoreductase, encoded by SAG0051_RS119130.

CoA catabolism
- N-[(R)-pantothenoyl]-L-cysteinate + ATP ⇌ N-((R)-4-Phosphopantothenoyl)-L-cysteine + ADP + H+ in the cytosol. ATP:Pantothenate 4-Phosphotransferase (EC 2.7.1.33), encoded by SAG0051_RS119220.

Bile acid synthesis
- NAD+ + 5beta-cholestane-3alpha,7alpha,26-triol ⇌ H+ + NADH + 3alpha,7alpha-dihydroxy-5beta-cholestan-26-al in the cytosol. Alcohol Dehydrogenase Bile Acid Biosynthesis, encoded by SAG0051_RS121520 or SAG0051_RS115555 or SAG0051_RS121515 or QOR44_RS07990 [WP_001200719.1].